A KEGG organism pathway
Organism: Pseudomonas sp. HS6 (Prokaryotes > Bacteria > other Gammaproteobacteria > Pseudomonas)
Derived from the reference map by orthology, which does not show that the pathway is active here.

Reaction sequence 1 (genes listed for only part of it)
Step 1: D-Glyceraldehyde 3-phosphate + Pyruvate <=> 1-Deoxy-D-xylulose 5-phosphate. Pyruvate + D-Glyceraldehyde 3-phosphate <=> 1-Deoxy-D-xylulose 5-phosphate + CO2 (R05636, EC 2.2.1.7). Catalysed by 1-deoxy-D-xylulose-5-phosphate synthase: dxs (JJN09_22805).
Step 2: 1-Deoxy-D-xylulose 5-phosphate => 2-C-Methyl-D-erythritol 4-phosphate. 2-C-Methyl-D-erythritol 4-phosphate + NADP+ <=> 1-Deoxy-D-xylulose 5-phosphate + NADPH + H+ (R05688, EC 1.1.1.267). Catalysed by 1-deoxy-D-xylulose-5-phosphate reductoisomerase: JJN09_01825.
Step 3: 2-C-Methyl-D-erythritol 4-phosphate => 4-(Cytidine 5'-diphospho)-2-C-methyl-D-erythritol. 2-C-Methyl-D-erythritol 4-phosphate + CTP <=> 4-(Cytidine 5'-diphospho)-2-C-methyl-D-erythritol + Diphosphate (R05633, EC 2.7.7.60). Catalysed by 2-C-methyl-D-erythritol 4-phosphate cytidylyltransferase: ispD (JJN09_01745).
Step 4: 4-(Cytidine 5'-diphospho)-2-C-methyl-D-erythritol => 2-Phospho-4-(cytidine 5'-diphospho)-2-C-methyl-D-erythritol. 4-(Cytidine 5'-diphospho)-2-C-methyl-D-erythritol + ATP <=> 2-Phospho-4-(cytidine 5'-diphospho)-2-C-methyl-D-erythritol + ADP (R05634, EC 2.7.1.148). Catalysed by 4-diphosphocytidyl-2-C-methyl-D-erythritol kinase: ispE (JJN09_27950).
Step 5: 2-Phospho-4-(cytidine 5'-diphospho)-2-C-methyl-D-erythritol => 2-C-Methyl-D-erythritol 2,4-cyclodiphosphate. 2-Phospho-4-(cytidine 5'-diphospho)-2-C-methyl-D-erythritol <=> 2-C-Methyl-D-erythritol 2,4-cyclodiphosphate + CMP (R05637, EC 4.6.1.12). Catalysed by 2-C-methyl-D-erythritol 2,4-cyclodiphosphate synthase: ispF (JJN09_01725).
Step 6: 2-C-Methyl-D-erythritol 2,4-cyclodiphosphate => 1-Hydroxy-2-methyl-2-butenyl 4-diphosphate. 2-C-Methyl-D-erythritol 2,4-cyclodiphosphate + 2 Reduced ferredoxin <=> 1-Hydroxy-2-methyl-2-butenyl 4-diphosphate + H2O + 2 Oxidized ferredoxin (R08689, EC 1.17.7.1). Catalysed by (E)-4-hydroxy-3-methylbut-2-enyl-diphosphate synthase: ispG (JJN09_13130). Alternatively: 1-Hydroxy-2-methyl-2-butenyl 4-diphosphate + H2O + Oxidized flavodoxin <=> 2-C-Methyl-D-erythritol 2,4-cyclodiphosphate + Reduced flavodoxin (R10859, EC 1.17.7.3). Catalysed by (E)-4-hydroxy-3-methylbut-2-enyl-diphosphate synthase: ispG.
Step 7: 1-Hydroxy-2-methyl-2-butenyl 4-diphosphate => Isopentenyl diphosphate. 1-Hydroxy-2-methyl-2-butenyl 4-diphosphate + 2 Reduced ferredoxin + 2 H+ <=> Isopentenyl diphosphate + 2 Oxidized ferredoxin + H2O (R05884, EC 1.17.7.4). Catalysed by 4-hydroxy-3-methylbut-2-en-1-yl diphosphate reductase: ispH (JJN09_21945).
Step 8: Isopentenyl diphosphate <=> Dimethylallyl diphosphate. Reaction R01123. No gene is listed for this step.

Reaction sequence 2
Step 1: Dimethylallyl diphosphate + Isopentenyl diphosphate => Geranyl diphosphate. Dimethylallyl diphosphate + Isopentenyl diphosphate <=> Diphosphate + Geranyl diphosphate (R01658, EC 2.5.1.1). Catalysed by geranylgeranyl diphosphate synthase, type II: ispA (JJN09_22800).
Step 2: Geranyl diphosphate + Isopentenyl diphosphate => trans,trans-Farnesyl diphosphate. Geranyl diphosphate + Isopentenyl diphosphate <=> Diphosphate + trans,trans-Farnesyl diphosphate (R02003, EC 2.5.1.10). Catalysed by geranylgeranyl diphosphate synthase, type II: ispA.
Step 3: trans,trans-Farnesyl diphosphate + Isopentenyl diphosphate => Geranylgeranyl diphosphate. trans,trans-Farnesyl diphosphate + Isopentenyl diphosphate <=> Diphosphate + Geranylgeranyl diphosphate (R02061, EC 2.5.1.29). Catalysed by geranylgeranyl diphosphate synthase, type II: ispA.

Further reactions
- Acetyl-CoA <=> Acetoacetyl-CoA. 2 Acetyl-CoA <=> CoA + Acetoacetyl-CoA (R00238, EC 2.3.1.16, 2.3.1.9). Catalysed by acetyl-CoA C-acetyltransferase: JJN09_05070, JJN09_11110, JJN09_15170, JJN09_28890; acetyl-CoA acyltransferase: JJN09_05400.
- trans-Anhydromevalonate 5-phosphate => Isopentenyl phosphate. trans-Anhydromevalonate 5-phosphate <=> Isopentenyl phosphate + CO2 (R12895, EC 4.1.1.126). Catalysed by flavin prenyltransferase: JJN09_08355, ubiX (JJN09_22670).
- 1-Hydroxy-2-methyl-2-butenyl 4-diphosphate => Dimethylallyl diphosphate. Dimethylallyl diphosphate + 2 Oxidized ferredoxin + H2O <=> 1-Hydroxy-2-methyl-2-butenyl 4-diphosphate + 2 Reduced ferredoxin + 2 H+ (R08210, EC 1.17.7.4). Catalysed by 4-hydroxy-3-methylbut-2-en-1-yl diphosphate reductase: ispH.
- trans,trans-Farnesyl diphosphate => di-trans,poly-cis-Undecaprenyl diphosphate. trans,trans-Farnesyl diphosphate + 8 Isopentenyl diphosphate <=> di-trans,poly-cis-Undecaprenyl diphosphate + 8 Diphosphate (R06447, EC 2.5.1.31). Catalysed by undecaprenyl diphosphate synthase: uppS (JJN09_01835).
- trans,trans-Farnesyl diphosphate => all-trans-Octaprenyl diphosphate. trans,trans-Farnesyl diphosphate + 5 Isopentenyl diphosphate <=> all-trans-Octaprenyl diphosphate + 5 Diphosphate (R09248, EC 2.5.1.90). Catalysed by octaprenyl-diphosphate synthase: JJN09_22005.

Name of this pathway: Terpenoid backbone biosynthesis - Pseudomonas sp. HS6
KEGG pathway pshs00900
Class: Metabolism > Metabolism of terpenoids and polyketides
